SRR9220006.asm1 (Gibbons-Lab/2021_microbiome_course_data): Transport, ABC system
Organism: an organism or community that the file does not name
5 reactions and 12 genes.
The model file names no subsystems; reactions are grouped by the subsystem or pathway that their identifiers have in BiGG, VMH, KEGG or MetaCyc, so a group may be only a fragment of its pathway.

1. GABA transport via ABC system  periplasm
   4-Aminobutanoate [periplasm] + ATP [cytosol] + H2O [cytosol] => 4-Aminobutanoate [cytosol] + ADP [cytosol] + H+ [cytosol] + Phosphate [cytosol]
   Genes: k141_31_113 and k141_31_20

2. L Alaninylglutamate  LalaLglu  transport via ABC system  periplasm
   L-alanine-L-glutamate [periplasm] + ATP [cytosol] + H2O [cytosol] => L-alanine-L-glutamate [cytosol] + ADP [cytosol] + H+ [cytosol] + Phosphate [cytosol]
   Genes: (k141_27_14 and k141_33_119 and k141_33_120 and k141_33_150) or (k141_27_14 and k141_33_119 and k141_33_120 and k141_33_150 and k141_34_33)

3. Phenylacetaldehyde transport via ABC system  periplasm
   ATP [cytosol] + H2O [cytosol] + Phenylacetaldehyde [periplasm] => ADP [cytosol] + H+ [cytosol] + Phenylacetaldehyde [cytosol] + Phosphate [cytosol]
   Genes: k141_1_14

4. Phenyl ethylamine transport via ABC system  periplasm
   ATP [cytosol] + H2O [cytosol] + Phenethylamine [periplasm] => ADP [cytosol] + H+ [cytosol] + Phenethylamine [cytosol] + Phosphate [cytosol]
   Genes: k141_1_14

5. Urea transport via ABC system (periplasm)
   ATP [cytosol] + H2O [cytosol] + Urea [periplasm] => ADP [cytosol] + H+ [cytosol] + Phosphate [cytosol] + Urea [cytosol]
   Genes: (k141_8_18 and k141_8_19 and k141_8_21) or (k141_31_91 and k141_8_18 and k141_8_19 and k141_8_21)